De Novo Triacylglycerol Biosynthesis TG(21:0/a-15:0/17:0) (SMP0141708)

Organism: Mus musculus
Category: Metabolite Pathway / Metabolic

Summary
A triglyceride (TG, triacylglycerol, TAG, or triacylglyceride) is an ester derived from glycerol and three fatty acids. Triglycerides are the main constituents of body fat in humans and other animals, as well as vegetable fat. They are also present in the blood to enable the bidirectional transference of adipose fat and blood glucose from the liver, and are a major component of human skin oils. (Wikipedia) De novo biosynthesis of triglycerides is also known as the phosphatidic acid pathway, and it is mainly associated with the liver and adipose tissue. All membrane-localized enzymes are coloured dark green in the image. First, dihydroxyacetone phosphate (or glycerone phosphate) from glycolysis is used by the cytosolic enzyme glycerol-3-phosphate dehydrogenase [NAD(+)] to synthesize sn-glycerol 3-phosphate. Second, the mitochondrial outer membrane enzyme glycerol-3-phosphate acyltransferase esterifies an acyl-group to the sn-1 position of sn-glycerol 3-phosphate to form 1-acyl-sn-glycerol 3-phosphate (lysophosphatidic acid or LPA). The next three steps are localized to the endoplasmic reticulum membrane. The enzyme 1-acyl-sn-glycerol-3-phosphate acyltransferase converts LPA into phosphatidic acid (1,2-diacyl-sn-glycerol 3-phosphate) by esterifying an acyl-group to the sn-2 position of the glycerol backbone. Next, magnesium-dependent phosphatidate phosphatase catalyzes the conversion of phosphatidic acid into diacylglycerol. Last, the enzyme diacylglycerol O-acyltransferase synthesizes triacylglycerol from diacylglycerol and a fatty acyl-CoA.

Reactions among these elements
1. Dihydroxyacetone phosphate + NADH => Glycerol 3-phosphate + NAD; catalyst: Glycerol-3-phosphate dehydrogenase [NAD(+)], cytoplasmic (Gpd1)
2. Heneicosanoyl-CoA + Glycerol 3-phosphate => Coenzyme A + LysoPA(21:0/0:0); catalyst: Glycerol-3-phosphate acyltransferase (Gpam)
3. LysoPA(21:0/0:0) + Anteisopentadecanoyl-CoA => Coenzyme A + PA(21:0/a-15:0); catalyst: 1-Acyl-sn-glycerol-3-phosphate acyltransferase (Agpat2)
4. PA(21:0/a-15:0) + Water => DG(21:0/a-15:0/0:0) + Phosphate; catalyst: Phosphatidate phosphatase (Lpin1)
5. DG(21:0/a-15:0/0:0) + Heptadecanoyl-CoA => TG(21:0/a-15:0/17:0) + Coenzyme A; catalyst: Diacylglycerol O-acyltransferase

Proteins
Glycerol-3-phosphate dehydrogenase [NAD(+)], cytoplasmic (Gpd1, P13707); Glycerol-3-phosphate dehydrogenase [NAD(+)], cytoplasmic (Gpd1, Q5DTS5); Glycerol-3-phosphate acyltransferase; 1-acyl-sn-glycerol-3-phosphate acyltransferase

Genes in the diagram
Gpam, Agpat1, Lpin1, Dgat1

Metabolites
Anteisopentadecanoyl-CoA; Coenzyme A; DG(21:0/a-15:0/0:0); Dihydroxyacetone phosphate; Glycerol 3-phosphate; Heneicosanoyl-CoA; Heptadecanoyl-CoA; Hydrogen Ion; LysoPA(21:0/0:0); NAD; NADH; PA(21:0/a-15:0); Phosphate; TG(21:0/a-15:0/17:0); Water

References
PMID 3027100, PMID 3755721, PMID 3015943, PMID 1721057, PMID 16682971, PMID 16141072, PMID 9299423, PMID 14656967, PMID 15367102, PMID 11792863, PMID 11138012, PMID 9789033